O-Antigen repeat unit biosynthesis - Pasteurella multocida subsp. multocida 3480
KEGG pathway pul00542
Organism: Pasteurella multocida subsp. multocida 3480 (Prokaryotes > Bacteria > other Gammaproteobacteria > Pasteurella)
Projected from a reference pathway through KEGG orthologs, so not all of it need apply to this organism.
Class: Metabolism > Glycan biosynthesis and metabolism

[Genes]
  NT08PM_0852: undecaprenyl-phosphate alpha-N-acetylglucosaminyl 1-phosphatetransferase [K02851; EC 2.7.8.33, 2.7.8.35]
